Cell Envelope Biosynthesis in an organism or community that the file does not name
Subsystem of SRR9275397.asm1 (Gibbons-Lab/2021_microbiome_course_data), a genome-scale metabolic model of an organism or community that the file does not name. It holds 43 reactions and 34 genes.
The model file names no subsystems; reactions are grouped by the subsystem or pathway that their identifiers have in BiGG, VMH, KEGG or MetaCyc, so a group may be only a fragment of its pathway.

1. 3-hydroxyacyl-[acyl-carrier-protein] dehydratase (n-C8:0) (3HAD80), EC 2.3.1.-, 2.3.1.85, 2.3.1.86, 4.2.1.58, 4.2.1.59, 4.2.1.61
   (R)-3-Hydroxyoctanoyl-[acyl-carrier protein] → H2O + Trans-Oct-2-enoyl-[acyl-carrier protein]  (cytosol)
   Genes: k141_84_90
   KEGG R04537; MetaNetX MNXR94888

2. Enoyl-[acyl-carrier-protein] reductase (NADH) (n-C8:0) (EAR80x), EC 2.3.1.-
   H+ + NADH + Trans-Oct-2-enoyl-[acyl-carrier protein] → NAD+ + Octanoyl-ACP (n-C8:0ACP)  (cytosol)
   Genes: k141_140_170
   MetaNetX MNXR97867

3. Fatty-acyl-ACP hydrolase (FA80ACPHi), EC 3.1.2.21
   H2O + Octanoyl-ACP (n-C8:0ACP) → Acyl carrier protein + H+ + Octanoate (n-C8:0)  (cytosol)
   MetaNetX MNXR99125

4. Acyl-[acyl-carrier-protein] synthetase  (n-C14:1) (AACPS2), EC 6.2.1.20
   Acyl carrier protein + ATP + Tetradecenoate (n-C14:1) → AMP + Diphosphate + Cis-tetradec-7-enoyl-[acyl-carrier protein] (n-C14:1)  (cytosol)
   Genes: k141_108_26 or k141_78_128 or k141_78_150 or (k141_125_71 and k141_78_128)
   MetaNetX MNXR95141

5. Acyl-[acyl-carrier-protein] synthetase  (n-C16:1) (AACPS4)
   Acyl carrier protein + ATP + Hexadecenoate (n-C16:1) → AMP + Cis-hexadec-9-enoyl-[acyl-carrier protein] (n-C16:1) + Diphosphate  (cytosol)
   Genes: k141_108_26 or k141_78_128 or k141_78_150 or (k141_125_71 and k141_78_128)
   MetaNetX MNXR95143

6. Acyl-[acyl-carrier-protein] synthetase  (n-C12:0) (AACPS7), EC 6.2.1.
   Acyl carrier protein + ATP + Dodecanoate (n-C12:0) → AMP + Dodecanoyl-ACP (n-C12:0ACP) + Diphosphate  (cytosol)
   Genes: k141_108_26 or k141_78_128 or k141_78_150 or (k141_125_71 and k141_78_128)
   MetaNetX MNXR95146

7. Acyl-[acyl-carrier-protein] synthetase  (n-C8:0) (AACPS9), EC 6.2.1.
   Acyl carrier protein + ATP + Octanoate (n-C8:0) → AMP + Octanoyl-ACP (n-C8:0ACP) + Diphosphate  (cytosol)
   Genes: k141_108_26 or k141_78_128 or k141_78_150 or (k141_125_71 and k141_78_128)
   MetaNetX MNXR95148

8. D-alanine-D-alanine ligase (reversible) (ALAALAr), EC 6.3.2.4
   2 D-Alanine + ATP ⇌ ADP + D-Alanyl-D-alanine + H+ + Phosphate  (cytosol)
   Genes: k141_75_86
   Rhea 11224, 11225; KEGG R01150; MetaNetX MNXR95678

9. UDP-N-acetylmuramoyl-L-alanyl-D-glutamyl-meso-2,6-diaminopimeloyl-D-alanyl-D-alanine synthetase (UGMDDS), EC 6.3.2.10
   D-Alanyl-D-alanine + ATP + UDP-N-acetylmuramoyl-L-alanyl-D-gamma-glutamyl-meso-2,6-diaminopimelate → ADP + H+ + Phosphate + UDP-N-acetylmuramoyl-L-alanyl-D-glutamyl-meso-2,6-diaminopimeloyl-D-alanyl-D-alanine  (cytosol)
   Genes: k141_75_54
   MetaNetX MNXR105094

10. Phospho-N-acetylmuramoyl-pentapeptide-transferase (meso-2,6-diaminopimelate) (PAPPT3), EC 2.7.8.13
   Undecaprenyl phosphate + UDP-N-acetylmuramoyl-L-alanyl-D-glutamyl-meso-2,6-diaminopimeloyl-D-alanyl-D-alanine → Undecaprenyl-diphospho-N-acetylmuramoyl-L-alanyl-D-glutamyl-meso-2,6-diaminopimeloyl-D-alanyl-D-alanine + UMP  (cytosol)
   Genes: k141_40_60
   MetaNetX MNXR102373

11. UDP-N-acetylglucosamine-N-acetylmuramyl-(pentapeptide)pyrophosphoryl-undecaprenol N-acetylglucosamine transferase (UAGPT3), EC 2.4.1.227
   UDP-N-acetyl-D-glucosamine + Undecaprenyl-diphospho-N-acetylmuramoyl-L-alanyl-D-glutamyl-meso-2,6-diaminopimeloyl-D-alanyl-D-alanine → H+ + Undecaprenyl-diphospho-N-acetylmuramoyl-(N-acetylglucosamine)-L-ala-D-glu-meso-2,6-diaminopimeloyl-D-ala-D-ala + UDP  (cytosol)
   Genes: k141_40_63
   Rhea 31227, 31228; KEGG R05032, R06174; MetaNetX MNXR139325

12. Fatty-acid-CoA ligase (decanoate transport via vectoral Co-A coupling) (FACOAL100t2pp)
   ATP [cytosol] + CoA [cytosol] + Decanoate (n-C10:0) [periplasm] + H+ [periplasm] → AMP [cytosol] + Decanoyl-CoA (n-C10:0CoA) [cytosol] + H+ [cytosol] + Diphosphate [cytosol]
   Genes: k141_125_71 or k141_140_104 or k141_37_75 or k141_89_9
   MetaNetX MNXR99142

13. Fatty-acid-CoA thioesterase (decanoate) (FACOAE100), EC 3.1.2.2
   Decanoyl-CoA (n-C10:0CoA) + H2O → CoA + Decanoate (n-C10:0) + H+  (cytosol)
   MetaNetX MNXR99127

14. Fatty-acid-CoA ligase (dodecanoate transport via vectoral Co-A coupling) (FACOAL120t2pp)
   ATP [cytosol] + CoA [cytosol] + Dodecanoate (n-C12:0) [periplasm] + H+ [periplasm] → AMP [cytosol] + Dodecanoyl-CoA (n-C12:0CoA) [cytosol] + H+ [cytosol] + Diphosphate [cytosol]
   Genes: k141_125_71 or k141_140_104 or k141_37_75 or k141_89_9
   MetaNetX MNXR99144

15. Fatty-acid-CoA thioesterase (dodecanoate) (FACOAE120), EC 3.1.2.2
   Dodecanoyl-CoA (n-C12:0CoA) + H2O → CoA + Dodecanoate (n-C12:0) + H+  (cytosol)
   MetaNetX MNXR99128

16. Fatty-acid-CoA ligase (tetradecanoate transport via vectoral Co-A coupling) (FACOAL140t2pp)
   ATP [cytosol] + CoA [cytosol] + H+ [periplasm] + Tetradecanoate (n-C14:0) [periplasm] → AMP [cytosol] + H+ [cytosol] + Diphosphate [cytosol] + Tetradecanoyl-CoA (n-C14:0CoA) [cytosol]
   Genes: k141_125_71 or k141_140_104 or k141_37_75 or k141_89_9
   MetaNetX MNXR99147

17. Fatty-acid-CoA thioesterase (tetradecanoate) (FACOAE140), EC 3.1.2.2
   H2O + Tetradecanoyl-CoA (n-C14:0CoA) → CoA + H+ + Tetradecanoate (n-C14:0)  (cytosol)
   MetaNetX MNXR99129

18. Fatty-acid-CoA ligase (tetradecenoate transport via vectoral Co-A coupling) (FACOAL141t2pp)
   ATP [cytosol] + CoA [cytosol] + H+ [periplasm] + Tetradecenoate (n-C14:1) [periplasm] → AMP [cytosol] + H+ [cytosol] + Diphosphate [cytosol] + Tetradecenoyl-CoA (n-C14:1CoA) [cytosol]
   Genes: k141_125_71 or k141_140_104 or k141_37_75 or k141_89_9
   MetaNetX MNXR99149

19. Fatty-acid-CoA thioesterase (tetradecenoate) (FACOAE141)
   H2O + Tetradecenoyl-CoA (n-C14:1CoA) → CoA + H+ + Tetradecenoate (n-C14:1)  (cytosol)
   MetaNetX MNXR99130

20. Fatty-acid-CoA ligase (hexadecanoate transport via vectoral Co-A coupling) (FACOAL160t2pp)
   ATP [cytosol] + CoA [cytosol] + H+ [periplasm] + Hexadecanoate (n-C16:0) [periplasm] → AMP [cytosol] + H+ [cytosol] + Palmitoyl-CoA (n-C16:0CoA) [cytosol] + Diphosphate [cytosol]
   Genes: k141_125_71 or k141_140_104 or k141_37_75 or k141_89_9
   Rhea 51716, 51717; MetaNetX MNXR99155

21. Fatty-acid-CoA thioesterase (hexadecanoate) (FACOAE160), EC 3.1.2.2, 3.1.2.22
   H2O + Palmitoyl-CoA (n-C16:0CoA) → CoA + H+ + Hexadecanoate (n-C16:0)  (cytosol)
   Rhea 16645, 16646; KEGG R01274; MetaNetX MNXR99131

22. Fatty-acid-CoA ligase (hexadecenoate transport via vectoral Co-A coupling) (FACOAL161t2pp)
   ATP [cytosol] + CoA [cytosol] + H+ [periplasm] + Hexadecenoate (n-C16:1) [periplasm] → AMP [cytosol] + H+ [cytosol] + Hexadecenoyl-CoA (n-C16:1CoA) [cytosol] + Diphosphate [cytosol]
   Genes: k141_125_71 or k141_140_104 or k141_37_75 or k141_89_9
   MetaNetX MNXR99158

23. Fatty-acid-CoA thioesterase (hexadecenoate) (FACOAE161)
   H2O + Hexadecenoyl-CoA (n-C16:1CoA) → CoA + H+ + Hexadecenoate (n-C16:1)  (cytosol)
   MetaNetX MNXR99132

24. Fatty-acid-CoA ligase (octadecanoate transport via vectoral Co-A coupling) (FACOAL180t2pp)
   ATP [cytosol] + CoA [cytosol] + H+ [periplasm] + Octadecanoate (n-C18:0) [periplasm] → AMP [cytosol] + H+ [cytosol] + Diphosphate [cytosol] + Stearoyl-CoA (n-C18:0CoA) [cytosol]
   Genes: k141_125_71 or k141_140_104 or k141_37_75 or k141_89_9
   Rhea 51720, 51721; MetaNetX MNXR99167

25. Fatty-acid-CoA thioesterase (octadecanoate) (FACOAE180), EC 3.1.2.2
   H2O + Stearoyl-CoA (n-C18:0CoA) → CoA + H+ + Octadecanoate (n-C18:0)  (cytosol)
   Rhea 30139, 30140; KEGG R08174; MetaNetX MNXR99133

26. Fatty-acid-CoA ligase (octadecenoate transport via vectoral Co-A coupling) (FACOAL181t2pp)
   ATP [cytosol] + CoA [cytosol] + H+ [periplasm] + Octadecenoate (n-C18:1) [periplasm] → AMP [cytosol] + H+ [cytosol] + Octadecenoyl-CoA (n-C18:1CoA) [cytosol] + Diphosphate [cytosol]
   Genes: k141_125_71 or k141_140_104 or k141_37_75 or k141_89_9
   MetaNetX MNXR99173

27. Fatty-acid-CoA ligase (hexanoate transport via vectoral Co-A coupling) (FACOAL60t2pp)
   ATP [cytosol] + CoA [cytosol] + H+ [periplasm] + Hexanoate (n-C6:0) [periplasm] → AMP [cytosol] + H+ [cytosol] + Hexanoyl-CoA (n-C6:0CoA) [cytosol] + Diphosphate [cytosol]
   Genes: k141_125_71 or k141_140_104 or k141_37_75 or k141_89_9
   MetaNetX MNXR99204

28. Fatty-acid-CoA ligase (octanoate transport via vectoral Co-A coupling) (FACOAL80t2pp)
   ATP [cytosol] + CoA [cytosol] + H+ [periplasm] + Octanoate (n-C8:0) [periplasm] → AMP [cytosol] + H+ [cytosol] + Octanoyl-CoA (n-C8:0CoA) [cytosol] + Diphosphate [cytosol]
   Genes: k141_125_71 or k141_140_104 or k141_37_75 or k141_89_9
   Rhea 51824, 51825; MetaNetX MNXR99206

29. Glucosamine-1-phosphate N-acetyltransferase (G1PACT), EC 2.3.1.157, 2.3.1.4
   Acetyl-CoA + D-Glucosamine 1-phosphate → N-Acetyl-D-glucosamine 1-phosphate + CoA + H+  (cytosol)
   Genes: k141_125_55 or k141_69_105
   MetaNetX MNXR99841

30. UDP-N-acetylglucosamine diphosphorylase (UAGDP), EC 2.7.7.23
   N-Acetyl-D-glucosamine 1-phosphate + H+ + UTP → Diphosphate + UDP-N-acetyl-D-glucosamine  (cytosol)
   Genes: k141_125_55 or k141_69_105
   MetaNetX MNXR105033

31. UDP-N-acetylglucosamine 1-carboxyvinyltransferase (UAGCVT), EC 2.5.1.7
   Phosphoenolpyruvate + UDP-N-acetyl-D-glucosamine → Phosphate + UDP-N-acetyl-3-O-(1-carboxyvinyl)-D-glucosamine  (cytosol)
   Genes: k141_64_32
   Rhea 18681, 18682; KEGG R00660; MetaNetX MNXR105032

32. UDP-N-acetylenolpyruvoylglucosamine reductase (UAPGR), EC 1.3.1.98
   H+ + NADPH + UDP-N-acetyl-3-O-(1-carboxyvinyl)-D-glucosamine → NADP+ + UDP-N-acetylmuramate  (cytosol)
   Genes: k141_91_142
   Rhea 12248, 12249; KEGG R03192; MetaNetX MNXR141027

33. UDP-N-acetylmuramoyl-L-alanine synthetase (UAMAS), EC 6.3.2.8
   L-Alanine + ATP + UDP-N-acetylmuramate → ADP + H+ + Phosphate + UDP-N-acetylmuramoyl-L-alanine  (cytosol)
   Genes: k141_40_61 or k141_40_64
   Rhea 23372, 23373; KEGG R03193; MetaNetX MNXR141024

34. UDP-N-acetylmuramoyl-L-alanyl-D-glutamate synthetase (UAMAGS), EC 6.3.2.9
   ATP + D-Glutamate + UDP-N-acetylmuramoyl-L-alanine → ADP + H+ + Phosphate + UDP-N-acetylmuramoyl-L-alanyl-D-glutamate  (cytosol)
   Genes: k141_40_61
   Rhea 16429, 16430; KEGG R02783; MetaNetX MNXR105038

35. UDP-N-acetylmuramoyl-L-alanyl-D-glutamyl-meso-2,6-diaminopimelate synthetase (UAAGDS), EC 6.3.2.13
   Meso-2,6-Diaminoheptanedioate + ATP + UDP-N-acetylmuramoyl-L-alanyl-D-glutamate → ADP + H+ + Phosphate + UDP-N-acetylmuramoyl-L-alanyl-D-gamma-glutamyl-meso-2,6-diaminopimelate  (cytosol)
   Genes: k141_40_59
   MetaNetX MNXR105013

36. UTP-glucose-1-phosphate uridylyltransferase (irreversible) (GALUi), EC 2.7.7.64, 2.7.7.9
   D-Glucose 1-phosphate + H+ + UTP → Diphosphate + UDPglucose  (cytosol)
   Genes: k141_108_114 or k141_147_66
   Rhea 19889, 19890; KEGG R00289; MetaNetX MNXR143121

37. Glutamine-fructose-6-phosphate transaminase (GF6PTA), EC 2.6.1.16
   D-Fructose 6-phosphate + L-Glutamine → D-Glucosamine 6-phosphate + L-Glutamate  (cytosol)
   Genes: k141_108_164
   MetaNetX MNXR100107

38. Phosphoglucosamine mutase (PGAMT), EC 5.4.2.10
   D-Glucosamine 1-phosphate ⇌ D-Glucosamine 6-phosphate  (cytosol)
   Genes: k141_25_72 or k141_92_32
   Rhea 23424, 23425; KEGG R02060; MetaNetX MNXR102526

39. Glutamate racemase (GLUR), EC 5.1.1.3
   D-Glutamate ⇌ L-Glutamate  (cytosol)
   Genes: k141_78_276
   Rhea 12813, 12814; KEGG R00260; MetaNetX MNXR100288

40. Mannose-1-phosphate guanylyltransferase (GDP) (MAN1PT2), EC 2.7.7.22
   GDP + H+ + D-Mannose 1-phosphate → GDP-D-mannose + Phosphate  (cytosol)
   Genes: k141_108_112 or k141_14_63 or k141_17_83 or k141_53_17 or k141_93_35
   Rhea 12905, 12906; KEGG R00883; MetaNetX MNXR101376

41. Myo-inositol 1-phosphatase (MI1PP), EC 3.1.3.25
   H2O + 1D-myo-Inositol 1-phosphate → Myo-Inositol + Phosphate  (cytosol)
   Genes: k141_26_94 or k141_87_25
   Rhea 27670, 27671; KEGG R01185; MetaNetX MNXR101570

42. Undecaprenyl-diphosphatase (UDCPDP)
   H2O + Undecaprenyl diphosphate → H+ + Phosphate + Undecaprenyl phosphate  (cytosol)
   Genes: k141_78_7
   Rhea 17069, 17070; MetaNetX MNXR105042

43. Undecaprenyl-diphosphatase (periplasm) (UDCPDPex)
   H2O + Undecaprenyl diphosphate → H+ + Phosphate + Undecaprenyl phosphate  (extracellular space)
   Genes: k141_78_7
   Rhea 17069, 17070; MetaNetX MNXR105042